# De Novo Triacylglycerol Biosynthesis TG(15:0/18:3(6Z,9Z,12Z)/20:5(5Z,8Z,11Z,14Z,17Z)) (SMP0073671, PW074687)

Organism: Bos taurus
Category: Metabolic

## Description
A triglyceride (TG, triacylglycerol, TAG, or triacylglyceride) is an ester derived from glycerol and three fatty acids. Triglycerides are the main constituents of body fat in humans and other animals, as well as vegetable fat. They are also present in the blood to enable the bidirectional transference of adipose fat and blood glucose from the liver, and are a major component of human skin oils (Wikipedia). De novo biosynthesis of triglycerides is also known as the phosphatidic acid pathway, and it is mainly associated with the liver and adipose tissue. All membrane-localized enzymes are coloured dark green in the image. First, dihydroxyacetone phosphate (or glycerone phosphate) from glycolysis is used by the cytosolic enzyme glycerol-3-phosphate dehydrogenase [NAD(+)] to synthesize sn-glycerol 3-phosphate. Second, the mitochondrial outer membrane enzyme glycerol-3-phosphate acyltransferase esterifies an acyl-group to the sn-1 position of sn-glycerol 3-phosphate to form 1-acyl-sn-glycerol 3-phosphate (lysophosphatidic acid or LPA). The next three steps are localized to the endoplasmic reticulum membrane. The enzyme 1-acyl-sn-glycerol-3-phosphate acyltransferase converts LPA into phosphatidic acid (1,2-diacyl-sn-glycerol 3-phosphate) by esterifying an acyl-group to the sn-2 position of the glycerol backbone. Next, magnesium-dependent phosphatidate phosphatase catalyzes the conversion of phosphatidic acid into diacylglycerol. Last, the enzyme diacylglycerol O-acyltransferase synthesizes triacylglycerol from diacylglycerol and a fatty acyl-CoA.

## Proteins
Glycerol-3-phosphate dehydrogenase [NAD(+)], cytoplasmic (GPD1, Q5EA88); Dihydroxyacetone phosphate acyltransferase (GNPAT, A4IF87); Lipin 1 (LPIN1, E1BPE8); Diacylglycerol O-acyltransferase 1 (DGAT1, Q8MK44); 1-acyl-sn-glycerol-3-phosphate acyltransferase alpha (AGPAT1, Q95JH2)

## Metabolites
Coenzyme A; DG(15:0/18:3(6Z,9Z,12Z)/0:0); Dihydroxyacetone phosphate; Eicosapentaenoyl-CoA; Glycerol 3-phosphate; Hydrogen Ion; LPA(15:0/0:0); NAD; NADH; PA(15:0/18:3(6Z,9Z,12Z)); Pentadecanoyl-CoA; Phosphate; TG(15:0/18:3(6Z,9Z,12Z)/20:5(5Z,8Z,11Z,14Z,17Z)); Water; gamma-Linolenoyl-CoA

## Reactions
1. NADH + Dihydroxyacetone phosphate + Hydrogen Ion => NAD + Glycerol 3-phosphate; catalyst: Glycerol-3-phosphate dehydrogenase [NAD(+)], cytoplasmic (GPD1)
2. Pentadecanoyl-CoA + Glycerol 3-phosphate => Coenzyme A + LPA(15:0/0:0); catalyst: Dihydroxyacetone phosphate acyltransferase (GNPAT)
3. Transport: LPA(15:0/0:0) [Mitochondrial Outer Membrane] => LPA(15:0/0:0) [Endoplasmic Reticulum Membrane]
4. LPA(15:0/0:0) + gamma-Linolenoyl-CoA => Coenzyme A + PA(15:0/18:3(6Z,9Z,12Z)); catalyst: 1-acyl-sn-glycerol-3-phosphate acyltransferase alpha (AGPAT1)
5. PA(15:0/18:3(6Z,9Z,12Z)) + Water => DG(15:0/18:3(6Z,9Z,12Z)/0:0) + Phosphate; catalyst: Lipin 1 (LPIN1)
6. DG(15:0/18:3(6Z,9Z,12Z)/0:0) + Eicosapentaenoyl-CoA => TG(15:0/18:3(6Z,9Z,12Z)/20:5(5Z,8Z,11Z,14Z,17Z)) + Coenzyme A; catalyst: Diacylglycerol O-acyltransferase 1 (DGAT1)

## Linked pathways
Glycolysis via Dihydroxyacetone phosphate